Cardiolipin Biosynthesis CL(14:1(11Z)/14:1(11Z)/18:1(9Z)/26:1(11Z)) (PW009480)

Organism: Saccharomyces cerevisiae S288C
Source: YMDB

Reactions of these enzymes among the pathway's metabolites:
1. PA(14:1(11Z)/14:1(11Z)) + Hydrogen Ion + Cytidine triphosphate => Pyrophosphate + CDP-DG(14:1(11Z)/14:1(11Z)); enzyme: Phosphatidate cytidylyltransferase (CDS1), Phosphatidate cytidylyltransferase, mitochondrial (TAM41)
2. CDP-DG(14:1(11Z)/14:1(11Z)) + Glycerol 3-phosphate => PGP(16:0/16:0) + Hydrogen Ion + Cytidine monophosphate; enzyme: CDP-diacylglycerol--glycerol-3-phosphate 3-phosphatidyltransferase (PGS1)
3. PGP(16:0/16:0) + water => phosphate + PG(16:0/16:0); enzyme: Phosphatidylglycerophosphatase GEP4, mitochondrial (GEP4)
4. PG(16:0/16:0) + CDP-DG(18:1(9Z)/26:1(11Z)) => Cytidine monophosphate + Hydrogen Ion + CL(14:1(11Z)/14:1(11Z)/18:1(9Z)/26:1(11Z)); enzyme: Cardiolipin synthase (CRD1)
5. CL(14:1(11Z)/14:1(11Z)/18:1(9Z)/26:1(11Z)) => 1-MLCL(0:0/16:0/16:0/16:0); enzyme: Cld1p (N1P9W4)
6. 2-MLCL(16:0/16:0/16:0/0:0) => CL(14:1(11Z)/14:1(11Z)/18:1(9Z)/26:1(11Z)); enzyme: Taz1p (N1NWI7)

Proteins:
Probable 1-acyl-sn-glycerol-3-phosphate acyltransferase (SLC1, YDL052C, P33333); Glycerol-3-phosphate O-acyltransferase 1 (GPT1, YBL011W, P32784); Glycerol-3-phosphate O-acyltransferase 2 (GPT2, YKR067W, P36148); Lysophospholipid acyltransferase (ALE1, YOR175C, Q08548); CDP-diacylglycerol--glycerol-3-phosphate 3-phosphatidyltransferase (PGS1, YCL004W, P25578); Phosphatidate cytidylyltransferase (CDS1, YBR029C, P38221); Cardiolipin synthase (CRD1, YDL142C, Q07560); Lipase 5 (TGL5, YOR081C, Q12043); Lipase 4 (TGL4, YKR089C, P36165); Phosphatidylglycerophosphatase GEP4, mitochondrial (GEP4, YHR100C, P38812); Taz1p (N1NWI7); Cld1p (N1P9W4); Mitochondrial distribution and morphology protein 35 (MDM35, YKL053C-A, O60200); Mitochondrial distribution and morphology protein 10 (MDM10, YAL010C, P18409); Maintenance of mitochondrial morphology protein 1 (MMM1, YLL006W, P41800); Mitochondrial distribution and morphology protein 34 (MDM34, YGL219C, P53083); Phosphatidate cytidylyltransferase, mitochondrial (TAM41, YGR046W, P53230); Protein UPS1, mitochondrial (UPS1, YLR193C, Q05776); Lysophosphatidic acid:oleoyl-CoA acyltransferase 1 (LOA1, YPR139C, Q06508); Mitochondrial distribution and morphology protein 12 (MDM12, YOL009C, Q92328)

Metabolites:
Coenzyme A; Glycerol 3-phosphate; Pyrophosphate; LPA(16:0/0:0); Cytidine triphosphate; Palmityl-CoA; Dihydroxyacetone phosphate; Cytidine monophosphate; NADPH; NADP; hexadec-2-enoyl-CoA; palmitoyl-CoA; hydron; water; phosphate; PA(16:0/16:1(9Z)); CL(14:1(11Z)/14:1(11Z)/18:1(9Z)/26:1(11Z)); 1-MLCL(0:0/16:0/16:0/16:0); 2-MLCL(16:0/16:0/16:0/0:0); CDP-DG(14:1(11Z)/14:1(11Z)); CDP-DG(18:1(9Z)/26:1(11Z)); PA(14:1(11Z)/14:1(11Z)); PGP(16:0/16:0); PG(16:0/16:0); Glycerone phosphate